Folate metabolism in Escherichia coli STEC S1191
Subsystem of AGORA2 Escherichia coli STEC S1191, a genome-scale metabolic model of Escherichia coli STEC S1191, version 2.01. It holds 24 reactions and 19 genes.

1. 4-amino-4-deoxychorismate synthase, EC 2.6.1.85
   chorismate + L-glutamine → 4-amino-4-deoxychorismate + L-glutamate  (cytosol)
   Genes: 754090.3.2569_22.peg or 754090.3.4275_21.peg

2. 4-aminobenzoate synthase, EC 4.1.3.38
   4-amino-4-deoxychorismate → 4-Aminobenzoate + proton + Pyruvate  (cytosol)
   Genes: 754090.3.1758.peg

3. dihydropteroate synthase, EC 2.5.1.15
   2-Amino-4-hydroxy-6-hydroxymethyl-7,8-dihydropteridine + 4-Aminobenzoate → Dihydropteroate + Water  (cytosol)
   Genes: BC61_RS04655

4. dihydrofolate synthase, EC 6.3.2.12
   ATP + Dihydropteroate + L-glutamate → ADP + 7,8-Dihydrofolate + proton + hydrogenphosphate  (cytosol)
   Genes: 754090.3.3095_11_19.peg

5. dihydrofolate reductase, EC 1.5.1.3
   7,8-Dihydrofolate + Nicotinamide adenine dinucleotide phosphate ⇌ Folate + Nicotinamide adenine dinucleotide phosphate - reduced  (cytosol)
   Genes: BC61_RS12775 or BC61_RS21720

6. Dihydrofolate Reductase, EC 1.5.1.3
   7,8-Dihydrofolate + proton + Nicotinamide adenine dinucleotide phosphate - reduced ⇌ Nicotinamide adenine dinucleotide phosphate + 5,6,7,8-Tetrahydrofolate  (cytosol)
   Genes: 754090.3.387_12.peg

7. TetrahydrofolateL-glutamate gamma-ligase (ADP-forming), EC 6.3.2.17
   ATP + L-glutamate + 5,6,7,8-Tetrahydrofolate → ADP + proton + hydrogenphosphate + Tetrahydrofolyl-[Glu](2)  (cytosol)
   Genes: 754090.3.3095_11_19.peg

8. dihydropteroate synthase, EC 2.5.1.15
   2-Amino-4-hydroxy-6-hydroxymethyl-7,8-dihydropteridine diphosphate + 4-Aminobenzoate → Dihydropteroate + Diphosphate  (cytosol)
   Genes: 754090.3.4097.peg

9. Folylpolyglutamate Synthetase (10Fthf), EC 6.3.2.17
   10-Formyltetrahydrofolate + ATP + 4 L-glutamate → 10-formyltetrahydrofolate-[Glu](5) + ADP + 3 Water + proton + hydrogenphosphate  (cytosol)
   Genes: BC61_RS09285 and BC61_RS09285

10. alkaline phosphatase (Dihydroneopterin), EC 3.1.3.1
   7,8-dihydroneopterin 3-triphosphate(4-) + 3 Water → Dihydroneopterin + 2 proton + 3 hydrogenphosphate  (cytosol)
   Genes: BC61_RS20125

11. dihydroneopterin aldolase, EC 4.1.2.25
   Dihydroneopterin → 2-Amino-4-hydroxy-6-hydroxymethyl-7,8-dihydropteridine + glycolaldehyde  (cytosol)
   Genes: 754090.3.3958_7.peg

12. 2-amino-4-hydroxy-6-hydroxymethyldihydropteridine diphosphokinase, EC 2.7.6.3
   2-Amino-4-hydroxy-6-hydroxymethyl-7,8-dihydropteridine + ATP → 2-Amino-4-hydroxy-6-hydroxymethyl-7,8-dihydropteridine diphosphate + AMP + proton  (cytosol)
   Genes: 754090.3.489.peg

13. Meso-diaminopimelate D-dehydrogenase, EC 1.4.1.16
   meso-2,6-Diaminoheptanedioate + Water + Nicotinamide adenine dinucleotide phosphate ⇌ proton + L-2-Amino-6-oxopimelate + Nicotinamide adenine dinucleotide phosphate - reduced + Ammonium  (cytosol)
   Genes: 754090.3.3686.peg

14. Dihydroneopterin triphosphate pyrophosphatase, EC 3.6.1.-
   7,8-dihydroneopterin 3-triphosphate(4-) + Water → Dihydroneopterin monophosphate + proton + Diphosphate  (cytosol)

15. Dihydroneopterin monophosphate dephosphorylase, EC 3.6.1.-
   Dihydroneopterin monophosphate + Water → Dihydroneopterin + hydrogenphosphate  (cytosol)

16. 5-Formethyltetrahydrofolate Cyclo-Ligase, EC 6.3.3.2
   5-formyltetrahydrofolate(2-) + ATP → ADP + 5,10-Methenyltetrahydrofolate + hydrogenphosphate  (cytosol)
   Genes: BC61_RS06145

17. Methenyltetrahydrofolate Cyclohydrolase, EC 3.5.4.9
   Water + 5,10-Methenyltetrahydrofolate ⇌ 10-Formyltetrahydrofolate + proton  (cytosol)
   Genes: BC61_RS19390 and BC61_RS19390

18. formyltetrahydrofolate deformylase, EC 3.5.1.10
   10-Formyltetrahydrofolate + Water → Formate + proton + 5,6,7,8-Tetrahydrofolate  (cytosol)
   Genes: BC61_RS14895

19. Methylenetetrahydrofolate Dehydrogenase (NADP), EC 1.5.1.5
   5,10-Methylenetetrahydrofolate + Nicotinamide adenine dinucleotide phosphate ⇌ 5,10-Methenyltetrahydrofolate + Nicotinamide adenine dinucleotide phosphate - reduced  (cytosol)
   Genes: BC61_RS19390 and BC61_RS19390

20. methylenetetrahydrofolate reductase NADPH2, EC 1.5.1.20
   5-Methyltetrahydrofolate + Nicotinamide adenine dinucleotide phosphate ⇌ 2 proton + 5,10-Methylenetetrahydrofolate + Nicotinamide adenine dinucleotide phosphate - reduced  (cytosol)
   Genes: BC61_RS01640

21. GTP 7, 8-8, 9-Dihydrolase, EC 3.5.4.16
   GTP + Water → Formamidopyrimidine nucleoside triphosphate  (cytosol)
   Genes: BC61_RS10095

22. Formamidopyrimidine Nucleoside Triphosphate 7, 8-8, 9-Dihydrolase, EC 3.5.4.16
   Formamidopyrimidine nucleoside triphosphate + Water → 2,5-Diaminopyrimidine nucleoside triphosphate + Formate + proton  (cytosol)
   Genes: BC61_RS10095

23. GTP 7, 8-8, 9-Dihydrolase, EC 3.5.4.16
   2,5-Diaminopyrimidine nucleoside triphosphate → 2,5-Diamino-6-(5-triphosphoryl-3,4-trihydroxy-2-oxopentyl)- amino-4-oxopyrimidine  (cytosol)
   Genes: BC61_RS10095

24. 2-Amino-4-Hydroxy-6- (Erythro-1, 2, 3-Trihydroxypropyl) Dihydropteridine Triphosphate 7, 8-8, 9-Dihydrolase, EC 3.5.4.16
   7,8-dihydroneopterin 3-triphosphate(4-) + Water → 2,5-Diamino-6-(5-triphosphoryl-3,4-trihydroxy-2-oxopentyl)- amino-4-oxopyrimidine  (cytosol)
   Genes: BC61_RS10095

Genes: 754090.3.1758.peg, 754090.3.2569_22.peg, 754090.3.4275_21.peg, BC61_RS20125, 754090.3.3686.peg, BC61_RS12775, BC61_RS21720, 754090.3.387_12.peg, 754090.3.3095_11_19.peg, 754090.3.3958_7.peg, BC61_RS04655, 754090.3.4097.peg, BC61_RS09285, BC61_RS06145, BC61_RS14895, 754090.3.489.peg, BC61_RS01640, BC61_RS19390, BC61_RS10095